# Fatty acid biosynthesis - Treponema pallidum subsp. pallidum DAL-1
KEGG pathway tpu00061
Organism: Treponema pallidum subsp. pallidum DAL-1 (Prokaryotes > Bacteria > Spirochaetota > Treponema)
Genes are placed on KEGG's reference pathway by orthology. The organism may not use every step.
Class: Metabolism > Lipid metabolism

## Reactions
- Hexadecanoic acid => Palmitoyl-CoA. ATP + Hexadecanoic acid + CoA <=> AMP + Palmitoyl-CoA + Diphosphate (R01280, EC 6.2.1.3). Catalysed by long-chain-fatty-acid---CoA ligase: fadD1 (TPADAL_0145).
- Long-chain fatty acid => Long-chain acyl-CoA. ATP + Long-chain fatty acid + CoA <=> AMP + Diphosphate + Long-chain acyl-CoA (R00390, EC 6.2.1.3). Catalysed by long-chain-fatty-acid---CoA ligase: fadD1.

## Other genes on the map
- acpP (TPADAL_0808): acyl carrier protein [K02078]

## Modules complete in this genome
- beta-Oxidation, acyl-CoA synthesis (M00086)
